1778263.0 (lanl/friendlyNets): Porphyrin and chlorophyll metabolism
Organism: Candidatus Hoaglandella endobia
16 reactions and 2 genes.
The model file names no subsystems; reactions are grouped by the subsystem or pathway that their identifiers have in BiGG, VMH, KEGG or MetaCyc, so a group may be only a fragment of its pathway.

1. L-Glutamate:tRNA(Glu) ligase (AMP-forming), EC 6.1.1.17, 6.1.1.24
   tRNA-Glu + ATP + L-Glutamate -> L-Glutamyl-tRNA-Glu + PPi + AMP + H+  (cytosol)
   Genes: CUX97128.1

2. 5-aminolevulinate hydro-lyase (adding 5-aminolevulinate and cyclizing; porphobilinogen-forming), EC 4.2.1.24
   2 5-Aminolevulinate -> 2 H2O + H+ + Porphobilinogen  (cytosol)

3. porphobilinogen:(4-[2-carboxyethyl]-3-[carboxymethyl]pyrrol-2-yl)methyltransferase (hydrolysing), EC 2.5.1.61, 4.3.1.8
   4 Porphobilinogen + H2O -> Hydroxymethylbilane + 4 NH3  (cytosol)

4. Hydroxymethylbilane hydro-lyase(cyclizing), EC 4.2.1.75
   Hydroxymethylbilane -> UroporphyrinogenIII + H2O  (cytosol)

5. S-Adenosyl-L-methionine:uroporphyrin-III C-methyltransferase, EC 2.1.1.107
   2 S-Adenosyl-L-methionine + UroporphyrinogenIII -> 2 S-Adenosyl-homocysteine + H+ + Precorrin 2  (cytosol)

6. S-Adenosyl-L-methionine:uroporphyrin-III C-methyltransferase, EC 1.3.1.76
   Precorrin 2 + NAD -> Sirohydrochlorin + NADH + 2 H+  (cytosol)

7. S-Adenosyl-L-methionine:uroporphyrin-III C-methyltransferase, EC 4.99.1.4
   Sirohydrochlorin + Fe2+ -> 2 H+ + Siroheme  (cytosol)

8. ATP:cobinamide Cobeta-adenosyltransferase, EC 2.5.1.17
   ATP + H+ + Cobinamide -> Triphosphate + Adenosyl cobinamide  (cytosol)

9. Adenosyl cobinamide kinase, EC 2.7.1.156
   Adenosyl cobinamide + ATP -> Adenosyl cobinamide phosphate + ADP + H+  (cytosol)

10. Adenosyl cobinamide phosphate guanyltransferase, EC 2.7.7.62
   GTP + Adenosyl cobinamide phosphate -> Adenosylcobinamide-GDP + PPi + H+  (cytosol)

11. Adenosylcobalamin 5'-phosphate synthase, EC 2.7.8.26
   alpha-Ribazole + Adenosylcobinamide-GDP -> H+ + GMP + Calomide  (cytosol)

12. Protoporphyrinogen-IX:oxygen oxidoreductase, EC 1.3.3.4
   3 O2 + 2 ProtoporphyrinogenIX -> 6 H2O + 2 Protoporphyrin  (cytosol)

13. protoheme ferro-lyase (protoporphyrin-forming), EC 4.99.1.1
   Fe2+ + Protoporphyrin <-> Heme + 2 H+  (cytosol)
   Genes: CUX97347.1

14. Nicotinate-nucleotide:dimethylbenzimidazole phospho-D-ribosyltransferase, EC 2.4.2.21
   Nicotinate ribonucleotide + Dimethylbenzimidazole -> H+ + Niacin + alpha-Ribazole 5'-phosphate  (cytosol)

15. alpha-ribazole 5-phosphate phosphatase, EC 3.1.3.73
   alpha-Ribazole 5'-phosphate + H2O -> alpha-Ribazole + Phosphate  (cytosol)

16. 7(1)-hydroxychlorophyll-a:NADP+ oxidoreductase, EC 1.1.1.294
   7(1)-Hydroxychlorophyll a + NADP -> Chlorophyll b + NADPH + H+  (cytosol)

Genes: CUX97128.1, CUX97347.1